Path2Models BMID000000141535: Ascorbate and aldarate metabolism
Organism: Sulfolobus islandicus (strain M.14.25 / Kamchatka #1)
6 reactions and 5 genes.
The model assigns no subsystems; reactions are grouped by the KEGG pathway of their KEGG reaction, so a group may be only a fragment of its pathway. Arrows are two-way because the pipeline did not curate directions.

1. 2,5-dioxopentanoate:NADP+ 5-oxidoreductase, EC 1.2.1.-, 1.2.1.26, 1.2.1.3
   H2O + NADP(+) + 2,5-dioxopentanoate <=> 2 H(+) + 2-oxoglutarate + NADPH  (intracellular)
   Genes: aldhT

2. D-Glucarate hydro-lyase, EC 4.2.1.40
   H2O + 5-dehydro-4-deoxy-D-glucarate(2-) <=> D-glucarate  (intracellular)
   Genes: M1425_RS11685

3. D-glucarate hydro-lyase, EC 4.2.1.40
   H2O + 2-dehydro-3-deoxy-D-glucarate(2-) <=> D-glucarate  (intracellular)
   Genes: M1425_RS11685

4. D-Glucuronolactone:NAD+ oxidoreductase, EC 1.2.1.3
   3 H(+) + NADH(2-) + D-glucarate <=> D-glucurono-6,3-lactone + 2 H2O + NAD(+)  (intracellular)
   Genes: aldhT

5. UDP-glucose:NAD+ 6-oxidoreductase, EC 1.1.1.22
   H2O + UDP-D-glucose(2-) + 2 NAD(+) <=> 3 H(+) + 2 NADH(2-) + UDP-alpha-D-glucuronate(3-)  (intracellular)
   Genes: M1425_RS03165 or MetaCyc_GI7C_657_MONOMER

6. galactarate hydro-lyase (5-dehydro-4-deoxy-D-glucarate-forming), EC 4.2.1.42
   H2O + 5-dehydro-4-deoxy-D-glucarate(2-) <=> D-galactarate  (intracellular)
   Genes: MetaCyc_GI7C_445_MONOMER

Genes: M1425_RS03165, MetaCyc_GI7C_657_MONOMER, aldhT, M1425_RS11685, MetaCyc_GI7C_445_MONOMER